DP (cumbof/muODE), a genome-scale metabolic model of an organism or community that the file does not name: subsystems with one or two reactions (part 3 of 3)

catechol degradation to 2-hydroxypentadienoate II
1. 2-Hydroxymuconate semialdehyde:NAD+ 6-oxidoreductase (rxn01993_c0), EC 1.2.1.85
   H2O + NAD + 2-Hydroxymuconic semialdehyde <=> 2 H+ + NADH + 2-Hydroxymuconate  (cytosol)
   Genes: DS996359_1_158

protocatechuate degradation III (para-cleavage pathway)
1. 2-Hydroxymuconate semialdehyde:NAD+ 6-oxidoreductase (rxn01993_c0), EC 1.2.1.85
   H2O + NAD + 2-Hydroxymuconic semialdehyde <=> 2 H+ + NADH + 2-Hydroxymuconate  (cytosol)
   Genes: DS996359_1_158

4-amino-3-hydroxybenzoate degradation
1. 2-Hydroxymuconate semialdehyde:NAD+ 6-oxidoreductase (rxn01993_c0), EC 1.2.1.85
   H2O + NAD + 2-Hydroxymuconic semialdehyde <=> 2 H+ + NADH + 2-Hydroxymuconate  (cytosol)
   Genes: DS996359_1_158

2,3-dihydroxybenzoate degradation
1. 2-Hydroxymuconate semialdehyde:NAD+ 6-oxidoreductase (rxn01993_c0), EC 1.2.1.85
   H2O + NAD + 2-Hydroxymuconic semialdehyde <=> 2 H+ + NADH + 2-Hydroxymuconate  (cytosol)
   Genes: DS996359_1_158

phenylmercury acetate degradation
1. Hg:NADP+ oxidoreductase (rxn02021_c0), EC 1.16.1.1
   H+ + NADPH + Hg2+ => NADP + Hg  (cytosol)
   Genes: DS996355_1_197

(R,R)-butanediol biosynthesis
1. (R,R)-Butane-2,3-diol:NAD+ oxidoreductase (rxn02112_c0), EC 1.1.1.4
   NAD + BDOH <=> H+ + NADH + ACTN  (cytosol)
   Genes: DS996351_1_265

(R,R)-butanediol degradation
1. (R,R)-Butane-2,3-diol:NAD+ oxidoreductase (rxn02112_c0), EC 1.1.1.4
   NAD + BDOH <=> H+ + NADH + ACTN  (cytosol)
   Genes: DS996351_1_265

5-hydroxymethylfurfural degradation
1. 2-Furoate:CoA ligase (AMP-forming) (rxn02140_c0), EC 6.2.1.31
   ATP + CoA + 2-Furoate => PPi + AMP + 2-Furoyl-CoA  (cytosol)
   Genes: DS996354_1_40 or DS996359_1_150

furfural degradation
1. 2-Furoate:CoA ligase (AMP-forming) (rxn02140_c0), EC 6.2.1.31
   ATP + CoA + 2-Furoate => PPi + AMP + 2-Furoyl-CoA  (cytosol)
   Genes: DS996354_1_40 or DS996359_1_150

D-galactonate degradation
1. D-Galactonate hydro-lyase (rxn02173_c0), EC 4.2.1.140, 4.2.1.6
   D-Galactonate => H2O + 2-Dehydro-3-deoxy-D-galactonate  (cytosol)
   Genes: DS996360_1_50

gallate biosynthesis
1. 3-Dehydroquinate hydro-lyase (rxn02213_c0), EC 4.2.1.10
   5-Dehydroquinate => H2O + 3-Dehydroshikimate  (cytosol)
   Genes: DS996360_1_19

quinate degradation I
1. 3-Dehydroquinate hydro-lyase (rxn02213_c0), EC 4.2.1.10
   5-Dehydroquinate => H2O + 3-Dehydroshikimate  (cytosol)
   Genes: DS996360_1_19

biotin biosynthesis from 8-amino-7-oxononanoate II
1. 7,8-Diaminononanoate:carbon-dioxide cyclo-ligase (rxn02277_c0), EC 6.3.3.3
   CO2 + ATP + 7-8-Diaminononanoate => Phosphate + 3 H+ + ADP + Dethiobiotin  (cytosol)
2. Dethiobiotin:sulfur sulfurtransferase (rxn05927_c0), EC 2.8.1.6
   2 S-Adenosyl-L-methionine + Dethiobiotin + 2 Reducedferredoxin + S => 2 L-Methionine + 2 Oxidizedferredoxin + BIOT + 2 5'-Deoxyadenosine  (cytosol)
   Genes: DS996351_1_255

biotin biosynthesis from 8-amino-7-oxononanoate III
1. 7,8-Diaminononanoate:carbon-dioxide cyclo-ligase (rxn02277_c0), EC 6.3.3.3
   CO2 + ATP + 7-8-Diaminononanoate => Phosphate + 3 H+ + ADP + Dethiobiotin  (cytosol)
2. Dethiobiotin:sulfur sulfurtransferase (rxn05927_c0), EC 2.8.1.6
   2 S-Adenosyl-L-methionine + Dethiobiotin + 2 Reducedferredoxin + S => 2 L-Methionine + 2 Oxidizedferredoxin + BIOT + 2 5'-Deoxyadenosine  (cytosol)
   Genes: DS996351_1_255

creatinine degradation II
1. N-Methylimidazolidine-2,4-dione amidohydrolase (ATP-hydrolysing) (rxn02281_c0), EC 3.5.2.14
   2 H2O + ATP + N-Methylhydantoin => Phosphate + 2 H+ + ADP + N-Carbamoylsarcosine  (cytosol)
   Genes: DS996359_1_535

8-amino-7-oxononanoate biosynthesis III
1. 6-Carboxyhexanoyl-CoA:L-alanine C-carboxyhexanoyltransferase (decarboxylating) (rxn02297_c0), EC 2.3.1.47
   H+ + L-Alanine + Pimeloyl-CoA => CO2 + CoA + 8-Amino-7-oxononanoate  (cytosol)
   Genes: DS996359_1_414

8-amino-7-oxononanoate biosynthesis II
1. 6-Carboxyhexanoyl-CoA:L-alanine C-carboxyhexanoyltransferase (decarboxylating) (rxn02297_c0), EC 2.3.1.47
   H+ + L-Alanine + Pimeloyl-CoA => CO2 + CoA + 8-Amino-7-oxononanoate  (cytosol)
   Genes: DS996359_1_414

thiamine diphosphate biosynthesis II (Bacillus)
1. 2-methyl-4-amino-5-hydroxymethylpyrimidine-diphosphate:4-methyl-5-(2-phosphoethyl)-thiazole 2-methyl-4-aminopyridine-5-methenyltransferase (rxn02305_c0), EC 2.5.1.3
   4-Methyl-5--2-phosphoethyl-thiazole + 4-Amino-2-methyl-5-diphosphomethylpyrimidine => PPi + Thiamine phosphate  (cytosol)
   Genes: DS996360_1_103
2. thiamine-phosphate diphosphorylase (rxn23042_c0), EC 2.5.1.3
   H+ + 4-Amino-2-methyl-5-diphosphomethylpyrimidine + 2-(2-Carboxy-4-methylthiazol-5-yl)ethyl phosphate => PPi + CO2 + Thiamine phosphate  (cytosol)
   Genes: DS996360_1_103

thiamine diphosphate biosynthesis I (E. coli)
1. 2-methyl-4-amino-5-hydroxymethylpyrimidine-diphosphate:4-methyl-5-(2-phosphoethyl)-thiazole 2-methyl-4-aminopyridine-5-methenyltransferase (rxn02305_c0), EC 2.5.1.3
   4-Methyl-5--2-phosphoethyl-thiazole + 4-Amino-2-methyl-5-diphosphomethylpyrimidine => PPi + Thiamine phosphate  (cytosol)
   Genes: DS996360_1_103
2. thiamine-phosphate diphosphorylase (rxn23042_c0), EC 2.5.1.3
   H+ + 4-Amino-2-methyl-5-diphosphomethylpyrimidine + 2-(2-Carboxy-4-methylthiazol-5-yl)ethyl phosphate => PPi + CO2 + Thiamine phosphate  (cytosol)
   Genes: DS996360_1_103

fructose degradation
1. ATP:D-tagatose-6-phosphate 1-phosphotransferase (rxn02314_c0), EC 2.7.1.11
   ATP + D-Tagatose 6-phosphate => H+ + ADP + D-Tagatose 1,6-biphosphate  (cytosol)
   Genes: DS996354_1_58

adenosylcobalamin biosynthesis from adenosylcobinamide-GDP I
1. Nicotinate-nucleotide:dimethylbenzimidazole phospho-D-ribosyltransferase (rxn02897_c0), EC 2.4.2.21
   Nicotinate ribonucleotide + Dimethylbenzimidazole <=> H+ + Niacin + alpha-Ribazole 5'-phosphate  (cytosol)
   Genes: DS996359_1_642
2. Nicotinate-nucleotide 5-hydroxybenzimidazole phosphoribosyltransferase (rxn10582_c0), EC 2.4.2.21
   Nicotinate ribonucleotide + 5-hydroxybenzimidazole => H+ + Niacin + N1-(5-Phospho-alpha-D-ribosyl)-5-hydroxybenzimidazole  (cytosol)
   Genes: DS996359_1_642

adeninyl adenosylcobamide biosynthesis from adenosylcobinamide-GDP
1. Nicotinate-nucleotide:dimethylbenzimidazole phospho-D-ribosyltransferase (rxn02897_c0), EC 2.4.2.21
   Nicotinate ribonucleotide + Dimethylbenzimidazole <=> H+ + Niacin + alpha-Ribazole 5'-phosphate  (cytosol)
   Genes: DS996359_1_642
2. Nicotinate-nucleotide 5-hydroxybenzimidazole phosphoribosyltransferase (rxn10582_c0), EC 2.4.2.21
   Nicotinate ribonucleotide + 5-hydroxybenzimidazole => H+ + Niacin + N1-(5-Phospho-alpha-D-ribosyl)-5-hydroxybenzimidazole  (cytosol)
   Genes: DS996359_1_642

2-methyladeninyl adenosylcobamide biosynthesis from adenosylcobinamide-GDP
1. Nicotinate-nucleotide:dimethylbenzimidazole phospho-D-ribosyltransferase (rxn02897_c0), EC 2.4.2.21
   Nicotinate ribonucleotide + Dimethylbenzimidazole <=> H+ + Niacin + alpha-Ribazole 5'-phosphate  (cytosol)
   Genes: DS996359_1_642
2. Nicotinate-nucleotide 5-hydroxybenzimidazole phosphoribosyltransferase (rxn10582_c0), EC 2.4.2.21
   Nicotinate ribonucleotide + 5-hydroxybenzimidazole => H+ + Niacin + N1-(5-Phospho-alpha-D-ribosyl)-5-hydroxybenzimidazole  (cytosol)
   Genes: DS996359_1_642

5-methoxy-6-methylbenzimidazolyl adenosylcobamide biosynthesis from adenosylcobinamide-GDP
1. Nicotinate-nucleotide:dimethylbenzimidazole phospho-D-ribosyltransferase (rxn02897_c0), EC 2.4.2.21
   Nicotinate ribonucleotide + Dimethylbenzimidazole <=> H+ + Niacin + alpha-Ribazole 5'-phosphate  (cytosol)
   Genes: DS996359_1_642
2. Nicotinate-nucleotide 5-hydroxybenzimidazole phosphoribosyltransferase (rxn10582_c0), EC 2.4.2.21
   Nicotinate ribonucleotide + 5-hydroxybenzimidazole => H+ + Niacin + N1-(5-Phospho-alpha-D-ribosyl)-5-hydroxybenzimidazole  (cytosol)
   Genes: DS996359_1_642

5-methoxybenzimidazolyl adenosylcobamide biosynthesis from adenosylcobinamide-GDP
1. Nicotinate-nucleotide:dimethylbenzimidazole phospho-D-ribosyltransferase (rxn02897_c0), EC 2.4.2.21
   Nicotinate ribonucleotide + Dimethylbenzimidazole <=> H+ + Niacin + alpha-Ribazole 5'-phosphate  (cytosol)
   Genes: DS996359_1_642
2. Nicotinate-nucleotide 5-hydroxybenzimidazole phosphoribosyltransferase (rxn10582_c0), EC 2.4.2.21
   Nicotinate ribonucleotide + 5-hydroxybenzimidazole => H+ + Niacin + N1-(5-Phospho-alpha-D-ribosyl)-5-hydroxybenzimidazole  (cytosol)
   Genes: DS996359_1_642

5-methylbenzimidazolyl adenosylcobamide biosynthesis from adenosylcobinamide-GDP
1. Nicotinate-nucleotide:dimethylbenzimidazole phospho-D-ribosyltransferase (rxn02897_c0), EC 2.4.2.21
   Nicotinate ribonucleotide + Dimethylbenzimidazole <=> H+ + Niacin + alpha-Ribazole 5'-phosphate  (cytosol)
   Genes: DS996359_1_642
2. Nicotinate-nucleotide 5-hydroxybenzimidazole phosphoribosyltransferase (rxn10582_c0), EC 2.4.2.21
   Nicotinate ribonucleotide + 5-hydroxybenzimidazole => H+ + Niacin + N1-(5-Phospho-alpha-D-ribosyl)-5-hydroxybenzimidazole  (cytosol)
   Genes: DS996359_1_642

5-hydroxybenzimidazolyl adenosylcobamide biosynthesis from adenosylcobinamide-GDP
1. Nicotinate-nucleotide:dimethylbenzimidazole phospho-D-ribosyltransferase (rxn02897_c0), EC 2.4.2.21
   Nicotinate ribonucleotide + Dimethylbenzimidazole <=> H+ + Niacin + alpha-Ribazole 5'-phosphate  (cytosol)
   Genes: DS996359_1_642
2. Nicotinate-nucleotide 5-hydroxybenzimidazole phosphoribosyltransferase (rxn10582_c0), EC 2.4.2.21
   Nicotinate ribonucleotide + 5-hydroxybenzimidazole => H+ + Niacin + N1-(5-Phospho-alpha-D-ribosyl)-5-hydroxybenzimidazole  (cytosol)
   Genes: DS996359_1_642

benzimidazolyl adenosylcobamide biosynthesis from adenosylcobinamide-GDP
1. Nicotinate-nucleotide:dimethylbenzimidazole phospho-D-ribosyltransferase (rxn02897_c0), EC 2.4.2.21
   Nicotinate ribonucleotide + Dimethylbenzimidazole <=> H+ + Niacin + alpha-Ribazole 5'-phosphate  (cytosol)
   Genes: DS996359_1_642
2. Nicotinate-nucleotide 5-hydroxybenzimidazole phosphoribosyltransferase (rxn10582_c0), EC 2.4.2.21
   Nicotinate ribonucleotide + 5-hydroxybenzimidazole => H+ + Niacin + N1-(5-Phospho-alpha-D-ribosyl)-5-hydroxybenzimidazole  (cytosol)
   Genes: DS996359_1_642

L-arginine degradation II (AST pathway)
1. N2-succinyl-L-ornithine:2-oxoglutarate 5-aminotransferase (rxn02944_c0), EC 2.6.1.81
   2-Oxoglutarate + N2-Succinyl-L-ornithine <=> L-Glutamate + N-Succinyl-L-glutamate 5-semialdehyde  (cytosol)
   Genes: DS996359_1_622

S-methyl-5-thio-alpha-D-ribose 1-phosphate degradation I
1. 5-Methylthio-5-deoxy-D-ribose-1-phosphate ketol-isomerase (rxn03057_c0), EC 5.3.1.23
   methylthioribose-1-phosphate <=> methylthioribulose-1-phosphate  (cytosol)
   Genes: DS996359_1_167
2. S-methyl-5-thioribose-1-phosphate isomerase (rxn39251_c0), EC 5.3.1.23
   5-Deoxyribose-1-phosphate <=> 5-deoxy-D-ribulose-1-phosphate-c0  (cytosol)
   Genes: DS996359_1_167

5'-deoxyadenosine degradation I
1. 5-Methylthio-5-deoxy-D-ribose-1-phosphate ketol-isomerase (rxn03057_c0), EC 5.3.1.23
   methylthioribose-1-phosphate <=> methylthioribulose-1-phosphate  (cytosol)
   Genes: DS996359_1_167
2. S-methyl-5-thioribose-1-phosphate isomerase (rxn39251_c0), EC 5.3.1.23
   5-Deoxyribose-1-phosphate <=> 5-deoxy-D-ribulose-1-phosphate-c0  (cytosol)
   Genes: DS996359_1_167

5'-deoxyadenosine degradation II
1. 5-Methylthio-5-deoxy-D-ribose-1-phosphate ketol-isomerase (rxn03057_c0), EC 5.3.1.23
   methylthioribose-1-phosphate <=> methylthioribulose-1-phosphate  (cytosol)
   Genes: DS996359_1_167
2. S-methyl-5-thioribose-1-phosphate isomerase (rxn39251_c0), EC 5.3.1.23
   5-Deoxyribose-1-phosphate <=> 5-deoxy-D-ribulose-1-phosphate-c0  (cytosol)
   Genes: DS996359_1_167

ubiquinol-8 biosynthesis (prokaryotic)
1. 3-octaprenyl-4-hydroxybenzoate carboxy-lyase (rxn03393_c0), EC 4.1.1.98
   H+ + 3-Octaprenyl-4-hydroxybenzoate => CO2 + 2-Octaprenylphenol  (cytosol)
   Genes: DS996356_1_120

adenosylcobinamide-GDP biosynthesis from cobyrinate a,c-diamide
1. adenosylcobyric acid synthase (glutamine-hydrolysing) (rxn03540_c0), EC 6.3.5.10
   4 H2O + 4 ATP + 4 L-Glutamine + Adenosyl cobyrinate diamide => 4 Phosphate + 4 H+ + 4 ADP + 4 L-Glutamate + Adenosylcobyric acid  (cytosol)
   Genes: DS996351_1_271

conversion of succinate to propanoate
1. Methylmalonyl-CoA carboxy-lyase (rxn03674_c0), EC 4.1.1.9
   Methylmalonyl-CoA => CO2 + Propionyl-CoA  (cytosol)
   Genes: DS996351_1_159 or DS996354_1_40 or DS996359_1_150 or DS996359_1_69
2. methylmalonyl-CoA carboxy-lyase (rxn15539_c0), EC 4.1.1.9
   H+ + L-methylmalonyl-CoA => CO2 + Propionyl-CoA  (cytosol)
   Genes: DS996351_1_159 or DS996354_1_40 or DS996359_1_150 or DS996359_1_69

toluene degradation to benzoyl-CoA (anaerobic)
1. Benzylsuccinate fumarate-lyase (rxn03877_c0), EC 4.1.99.11
   Fumarate + Toluol => Benzylsuccinate  (cytosol)
   Genes: DS996359_1_159 or DS996359_1_357 or DS996359_1_392 or DS996360_1_115

mycothiol oxidation
1. mycothiol:NAD+ oxidoreductase (rxn03981_c0), EC 1.8.1.15
   NAD + 2 Mycothiol <=> H+ + NADH + Mycothione  (cytosol)
   Genes: DS996355_1_197
2. mycothiol:NADP+ oxidoreductase (rxn03982_c0), EC 1.8.1.15
   NADP + 2 Mycothiol <=> H+ + NADPH + Mycothione  (cytosol)
   Genes: DS996355_1_197

aminopropanol phosphate biosynthesis I
1. L-threonine-O-3-phosphate carboxy-lyase (rxn04385_c0), EC 4.1.1.81
   H+ + L-Threonine phosphate => CO2 + (R)-1-Aminopropan-2-yl phosphate  (cytosol)
   Genes: DS996351_1_271

putrescine degradation II
1. gamma-glutamyl-gamma aminobutyric acid dehydrogenase (rxn05127_c0), EC 1.2.1.99
   H2O + NADP + gamma-glutamyl-gamma-butyraldehyde => 2 H+ + NADPH + gamma-Glutamyl-GABA  (cytosol)
   Genes: DS996359_1_158

bryostatin biosynthesis
1. Malonyl-CoA:[acyl-carrier-protein] S-malonyltransferase (rxn05465_c0), EC 2.3.1.85, 2.3.1.86
   Malonyl-CoA + ACP => CoA + Malonyl-acyl-carrierprotein-  (cytosol)
   Genes: DS996351_1_210 or DS996354_1_40 or DS996359_1_150 or DS996359_1_69

pederin biosynthesis
1. Malonyl-CoA:[acyl-carrier-protein] S-malonyltransferase (rxn05465_c0), EC 2.3.1.85, 2.3.1.86
   Malonyl-CoA + ACP => CoA + Malonyl-acyl-carrierprotein-  (cytosol)
   Genes: DS996351_1_210 or DS996354_1_40 or DS996359_1_150 or DS996359_1_69

PWY-8438
1. Malonyl-CoA:[acyl-carrier-protein] S-malonyltransferase (rxn05465_c0), EC 2.3.1.85, 2.3.1.86
   Malonyl-CoA + ACP => CoA + Malonyl-acyl-carrierprotein-  (cytosol)
   Genes: DS996351_1_210 or DS996354_1_40 or DS996359_1_150 or DS996359_1_69

arsenate detoxification III
1. arsenite transporter via uniport (rxn05507_c0)
   Arsenite [cytosol] <=> Arsenite [extracellular space]
   Genes: DS996354_1_31

L-glutamate biosynthesis V
1. L-Glutamate:ferredoxin oxidoreductase (transaminating) (rxn05760_c0), EC 1.4.7.1
   2 H+ + 2-Oxoglutarate + L-Glutamine + 2 Reducedferredoxin => 2 L-Glutamate + 2 Oxidizedferredoxin  (cytosol)
   Genes: DS996354_1_86

PYR-ACCOA-FROX
1. pyruvate ferredoxin oxidoreductase (rxn05938_c0), EC 1.2.7.1
   H+ + CO2 + Acetyl-CoA + 2 Reducedferredoxin <=> Pyruvate + CoA + 2 Oxidizedferredoxin  (cytosol)

queuosine biosynthesis
1. tRNA-guanine:queuine tRNA-ribosyltransferase (rxn06485_c0), EC 2.4.2.29
   Base Q + tRNA guanine <=> H+ + Guanine + tRNA queuine  (cytosol)
   Genes: DS996360_1_183

queuosine biosynthesis II (queuine salvage)
1. tRNA-guanine:queuine tRNA-ribosyltransferase (rxn06485_c0), EC 2.4.2.29
   Base Q + tRNA guanine <=> H+ + Guanine + tRNA queuine  (cytosol)
   Genes: DS996360_1_183

queuosine biosynthesis III (queuosine salvage)
1. tRNA-guanine:queuine tRNA-ribosyltransferase (rxn06485_c0), EC 2.4.2.29
   Base Q + tRNA guanine <=> H+ + Guanine + tRNA queuine  (cytosol)
   Genes: DS996360_1_183

biotin-carboxyl carrier protein assembly
1. biotin-carboxyl-carrier-protein:carbon-dioxide ligase (ADP-forming) (rxn06672_c0), EC 6.3.4.14
   ATP + H2CO3 + Holo-[carboxylase] => Phosphate + H+ + ADP + Carboxybiotin-carboxyl-carrier protein  (cytosol)
   Genes: DS996355_1_438 or DS996359_1_436

cardiolipin biosynthesis I
1. cardiolipin synthase (rxn07267_c0), EC 2.7.8.41
   2 Phosphatidylglycerol <=> Glycerol + Cardiolipin  (cytosol)
   Genes: DS996359_1_45

4-amino-2-methyl-5-diphosphomethylpyrimidine biosynthesis
1. 4-amino-2-methyl-5-phosphomethylpyrimidine synthetase (rxn08131_c0), EC 4.1.99.17
   H2O + NAD + AIR => 4 H+ + NADH + 2 Formate + 4-Amino-5-phosphomethyl-2-methylpyrimidine  (cytosol)
   Genes: DS996356_1_1
2. thiC (gene name) (rxn20643_c0), EC 4.1.99.17
   S-Adenosyl-L-methionine + AIR => 2 H+ + L-Methionine + Formate + 5'-Deoxyadenosine + 4-Amino-5-phosphomethyl-2-methylpyrimidine + CO  (cytosol)
   Genes: DS996356_1_1

D-galactarate degradation I
1. ATP:(R)-glycerate 2-phosphotransferase (rxn08647_c0), EC 2.7.1.165
   ATP + Glycerate => H+ + ADP + 2-Phospho-D-glycerate  (cytosol)
   Genes: DS996355_1_142

D-glucarate degradation I
1. ATP:(R)-glycerate 2-phosphotransferase (rxn08647_c0), EC 2.7.1.165
   ATP + Glycerate => H+ + ADP + 2-Phospho-D-glycerate  (cytosol)
   Genes: DS996355_1_142

2-deoxy-D-ribose degradation II
1. ATP:(R)-glycerate 2-phosphotransferase (rxn08647_c0), EC 2.7.1.165
   ATP + Glycerate => H+ + ADP + 2-Phospho-D-glycerate  (cytosol)
   Genes: DS996355_1_142

2-O-alpha-mannosyl-D-glycerate degradation
1. ATP:(R)-glycerate 2-phosphotransferase (rxn08647_c0), EC 2.7.1.165
   ATP + Glycerate => H+ + ADP + 2-Phospho-D-glycerate  (cytosol)
   Genes: DS996355_1_142

creatinine degradation III
1. beta-ketoacyl-ACP synthase (2) (rxn08766_c0), EC 2.3.1.180
   H+ + Acetyl-CoA + Malonyl-acyl-carrierprotein- => CO2 + CoA + Acetoacetyl-ACP  (cytosol)
   Genes: DS996351_1_162

malonate degradation I (biotin-independent)
1. malonyl-[acyl-carrier-protein] carboxy-lyase (rxn08861_c0), EC 2.3.1.-, 2.3.1.41, 4.1.1.-
   H+ + Malonyl-acyl-carrierprotein- => CO2 + Acetyl-ACP  (cytosol)

pyruvate to cytochrome bo oxidase electron transfer
1. pyruvic (cytochrome b1) dehydrogenase (rxn09167_c0), EC 1.2.5.1
   H2O + Pyruvate + Ubiquinone-8 => CO2 + Acetate + Ubiquinol-8  (cytosol)
   Genes: DS996356_1_102

pyruvate to cytochrome bd oxidase electron transfer
1. pyruvic (cytochrome b1) dehydrogenase (rxn09167_c0), EC 1.2.5.1
   H2O + Pyruvate + Ubiquinone-8 => CO2 + Acetate + Ubiquinol-8  (cytosol)
   Genes: DS996356_1_102
2. ubiquinol oxidase (rxn12494_c0), EC 7.1.1.7
   4 H+ [cytosol] + O2 [cytosol] + 2 Ubiquinol-8 [cytosol] => 2 H2O [cytosol] + 4 H+ [extracellular space] + 2 Ubiquinone-8 [cytosol]
   Genes: DS996359_1_405 and DS996359_1_406

L-malate degradation I
1. malolactic enzyme (rxn11132_c0), EC 4.1.1.101
   H+ + L-Malate => CO2 + L-Lactate  (cytosol)
   Genes: DS996359_1_243

dTDP-N-acetylthomosamine biosynthesis
1. dTDP-4-amino-4,6-dideoxy-D-glucose acetyltransferase (rxn11409_c0), EC 4.6.1.12
   Acetyl-CoA + dTDP-4-amino-4,6-dideoxy-D-galactose => H+ + CoA + dTDP-4-acetamido-4,6-dideoxy-D-galactose  (cytosol)
   Genes: DS996354_1_41

dissimilatory sulfate reduction I (to hydrogen sufide))
1. AMP,sulfite:acceptor oxidoreductase (adenosine-5'-phosphosulfate-forming) (rxn11934_c0), EC 1.8.99.2
   APS + FADH2 => 2 H+ + AMP + Sulfite + FAD  (cytosol)
   Genes: DS996359_1_468 or DS996360_1_57
2. dissimilatory sufite reductase (rxn90127_c0)
   3 H+ + NADH + Sulfite + [DsrC]-dithiol-c0 => 3 H2O + NAD + [DsrC]-trisulfide-c0  (cytosol)
   Genes: DS996359_1_172 or DS996359_1_176

sulfite oxidation III
1. AMP,sulfite:acceptor oxidoreductase (adenosine-5'-phosphosulfate-forming) (rxn11934_c0), EC 1.8.99.2
   APS + FADH2 => 2 H+ + AMP + Sulfite + FAD  (cytosol)
   Genes: DS996359_1_468 or DS996360_1_57

sulfite oxidation II
1. AMP,sulfite:acceptor oxidoreductase (adenosine-5'-phosphosulfate-forming) (rxn11934_c0), EC 1.8.99.2
   APS + FADH2 => 2 H+ + AMP + Sulfite + FAD  (cytosol)
   Genes: DS996359_1_468 or DS996360_1_57

NADH to cytochrome bd oxidase electron transfer I
1. ubiquinol oxidase (rxn12494_c0), EC 7.1.1.7
   4 H+ [cytosol] + O2 [cytosol] + 2 Ubiquinol-8 [cytosol] => 2 H2O [cytosol] + 4 H+ [extracellular space] + 2 Ubiquinone-8 [cytosol]
   Genes: DS996359_1_405 and DS996359_1_406

succinate to cytochrome bd oxidase electron transfer
1. ubiquinol oxidase (rxn12494_c0), EC 7.1.1.7
   4 H+ [cytosol] + O2 [cytosol] + 2 Ubiquinol-8 [cytosol] => 2 H2O [cytosol] + 4 H+ [extracellular space] + 2 Ubiquinone-8 [cytosol]
   Genes: DS996359_1_405 and DS996359_1_406

NADH to cytochrome bd oxidase electron transfer II
1. ubiquinol oxidase (rxn12494_c0), EC 7.1.1.7
   4 H+ [cytosol] + O2 [cytosol] + 2 Ubiquinol-8 [cytosol] => 2 H2O [cytosol] + 4 H+ [extracellular space] + 2 Ubiquinone-8 [cytosol]
   Genes: DS996359_1_405 and DS996359_1_406

taurine biosynthesis II
1. (R)-4'-Phosphopantothenate:L-cysteine ligase (rxn12512_c0), EC 6.3.2.5
   ATP + L-Cysteine + 4-phosphopantothenate => PPi + 2 H+ + AMP + (R)-4'-Phosphopantothenoyl-L-cysteine  (cytosol)
   Genes: DS996359_1_309

ubiquinol-9 biosynthesis (prokaryotic)
1. Phenylacrylic acid decarboxylase (rxn13044_c0), EC 4.1.1.98
   H+ + Nonaprenyl-4-hydroxybenzoate => CO2 + 2-nonaprenylphenol  (cytosol)
   Genes: DS996356_1_120

plastoquinol-9 biosynthesis II
1. Phenylacrylic acid decarboxylase (rxn13044_c0), EC 4.1.1.98
   H+ + Nonaprenyl-4-hydroxybenzoate => CO2 + 2-nonaprenylphenol  (cytosol)
   Genes: DS996356_1_120

phosphinothricin tripeptide biosynthesis
1. acetyl-CoA:phosphinopyruvate C-acetyltransferase(thioester-hydrolysing, carboxymethyl forming) (rxn13965_c0), EC 2.3.3.18
   H2O + 2 H+ + Acetyl-CoA + (Hydroxyphosphinyl)pyruvate => CoA + 2-Phosphinomethylmalate  (cytosol)
   Genes: DS996359_1_57

phosalacine biosynthesis
1. acetyl-CoA:phosphinopyruvate C-acetyltransferase(thioester-hydrolysing, carboxymethyl forming) (rxn13965_c0), EC 2.3.3.18
   H2O + 2 H+ + Acetyl-CoA + (Hydroxyphosphinyl)pyruvate => CoA + 2-Phosphinomethylmalate  (cytosol)
   Genes: DS996359_1_57

L-ascorbate biosynthesis VI (engineered pathway)
1. 2-dehydro-L-idonate:NADP+ 5-oxidoreductase (rxn14063_c0), EC 1.1.1.346
   NADP + L-Sorbosonate <=> H+ + NADPH + 2,5-diketo-D-gluconate  (cytosol)
   Genes: DS996359_1_473

dimethylsulfoniopropanoate biosynthesis III (algae and phytoplankton)
1. L-methionine:2-oxo-acid aminotransferase (rxn14382_c0), EC 2.6.1.88
   L-Methionine + 2-Oxo acid <=> H+ + 4-methylthio 2-oxobutyrate + L-Amino acid  (cytosol)
   Genes: DS996359_1_166

ethylene biosynthesis III (microbes)
1. L-methionine:2-oxo-acid aminotransferase (rxn14382_c0), EC 2.6.1.88
   L-Methionine + 2-Oxo acid <=> H+ + 4-methylthio 2-oxobutyrate + L-Amino acid  (cytosol)
   Genes: DS996359_1_166

bile acid 7alpha-dehydroxylation
1. BAI3OXO-OXRED-RXN (rxn19220_c0), EC 1.3.1.115
   NAD + 3-dehydrocholoyl-CoA => H+ + NADH + 3-dehydro-delta4-choloyl-CoA  (cytosol)
   Genes: DS996359_1_329
2. 3-oxocholoyl-CoA 4-desaturase (rxn41945_c0), EC 1.3.1.115
   NAD + 3-dehydrochenodeoxycholoyl-CoA <=> H+ + NADH + 7alpha-hydroxy-3-oxochol-4-en-24-oyl-CoA  (cytosol)
   Genes: DS996359_1_329

NADH repair (prokaryotes)
1. ADP-dependent NAD(P)H-hydrate dehydratase (rxn23414_c0), EC 4.2.1.136
   ADP + (6S)-6-beta-Hydroxy-1,4,5,6-tetrahydronicotinamide-adenine dinucleotide 2'-phosphate => Phosphate + 3 H+ + NADPH + AMP  (cytosol)
   Genes: DS996355_1_454
2. ADP-dependent NAD(P)H-hydrate dehydratase (rxn26454_c0), EC 4.2.1.136
   ADP + (6S)-6-beta-Hydroxy-1,4,5,6-tetrahydronicotinamide-adenine dinucleotide => Phosphate + 2 H+ + NADH + AMP  (cytosol)
   Genes: DS996355_1_454

NADPH repair (prokaryotes)
1. ADP-dependent NAD(P)H-hydrate dehydratase (rxn23414_c0), EC 4.2.1.136
   ADP + (6S)-6-beta-Hydroxy-1,4,5,6-tetrahydronicotinamide-adenine dinucleotide 2'-phosphate => Phosphate + 3 H+ + NADPH + AMP  (cytosol)
   Genes: DS996355_1_454
2. ADP-dependent NAD(P)H-hydrate dehydratase (rxn26454_c0), EC 4.2.1.136
   ADP + (6S)-6-beta-Hydroxy-1,4,5,6-tetrahydronicotinamide-adenine dinucleotide => Phosphate + 2 H+ + NADH + AMP  (cytosol)
   Genes: DS996355_1_454

[2Fe-2S] iron-sulfur cluster biosynthesis
1. RXN-9787 (rxn25837_c0), EC 2.8.1.7
   L-Cysteine + a [ThiI sulfur-carrier protein]-L-cysteine => L-Alanine + a ThiI persulfide  (cytosol)
   Genes: DS996351_1_194
2. RXN-9788 (rxn25838_c0), EC 2.8.1.7
   2 Reducedferredoxin + a ThiI persulfide + Adenylated-ThiS-Proteins => AMP + 2 Oxidizedferredoxin + a [ThiI sulfur-carrier protein]-L-cysteine + C-terminal Gly-NH-CH(2)-C(O)SH residue  (cytosol)
   Genes: DS996351_1_194

tRNA-uridine 2-thiolation and selenation (bacteria)
1. RXN-9787 (rxn25837_c0), EC 2.8.1.7
   L-Cysteine + a [ThiI sulfur-carrier protein]-L-cysteine => L-Alanine + a ThiI persulfide  (cytosol)
   Genes: DS996351_1_194
2. RXN-9788 (rxn25838_c0), EC 2.8.1.7
   2 Reducedferredoxin + a ThiI persulfide + Adenylated-ThiS-Proteins => AMP + 2 Oxidizedferredoxin + a [ThiI sulfur-carrier protein]-L-cysteine + C-terminal Gly-NH-CH(2)-C(O)SH residue  (cytosol)
   Genes: DS996351_1_194

bis(guanylyl molybdopterin) cofactor sulfurylation
1. RXN-9787 (rxn25837_c0), EC 2.8.1.7
   L-Cysteine + a [ThiI sulfur-carrier protein]-L-cysteine => L-Alanine + a ThiI persulfide  (cytosol)
   Genes: DS996351_1_194
2. RXN-9788 (rxn25838_c0), EC 2.8.1.7
   2 Reducedferredoxin + a ThiI persulfide + Adenylated-ThiS-Proteins => AMP + 2 Oxidizedferredoxin + a [ThiI sulfur-carrier protein]-L-cysteine + C-terminal Gly-NH-CH(2)-C(O)SH residue  (cytosol)
   Genes: DS996351_1_194

cytidylyl molybdenum cofactor sulfurylation
1. RXN-9787 (rxn25837_c0), EC 2.8.1.7
   L-Cysteine + a [ThiI sulfur-carrier protein]-L-cysteine => L-Alanine + a ThiI persulfide  (cytosol)
   Genes: DS996351_1_194
2. RXN-9788 (rxn25838_c0), EC 2.8.1.7
   2 Reducedferredoxin + a ThiI persulfide + Adenylated-ThiS-Proteins => AMP + 2 Oxidizedferredoxin + a [ThiI sulfur-carrier protein]-L-cysteine + C-terminal Gly-NH-CH(2)-C(O)SH residue  (cytosol)
   Genes: DS996351_1_194

L-alanine biosynthesis III
1. RXN-9787 (rxn25837_c0), EC 2.8.1.7
   L-Cysteine + a [ThiI sulfur-carrier protein]-L-cysteine => L-Alanine + a ThiI persulfide  (cytosol)
   Genes: DS996351_1_194
2. RXN-9788 (rxn25838_c0), EC 2.8.1.7
   2 Reducedferredoxin + a ThiI persulfide + Adenylated-ThiS-Proteins => AMP + 2 Oxidizedferredoxin + a [ThiI sulfur-carrier protein]-L-cysteine + C-terminal Gly-NH-CH(2)-C(O)SH residue  (cytosol)
   Genes: DS996351_1_194

INULIN-DEGRADATION
1. TRANS-RXNAVI-26732.ce.brachyexp.NYSTOSE_NYSTOSE (rxn29776_c0)
   H2O [cytosol] + ATP [cytosol] + (2,1-beta-D-fructan) [extracellular space] => Phosphate [cytosol] + H+ [cytosol] + ADP [cytosol] + (2,1-beta-D-fructan) [cytosol]
   Genes: DS996355_1_365

choline degradation III
1. choline trimethylamine-lyase (acetaldehyde-forming) (rxn40127_c0), EC 4.3.99.4
   Choline => Acetaldehyde + (CH3)3N  (cytosol)
   Genes: DS996359_1_159 or DS996359_1_357 or DS996359_1_392 or DS996360_1_115

bile acid 7beta-dehydroxylation
1. 3-dehydro-bile acid Δ4,6-reductase (rxn41554_c0), EC 1.3.1.116
   H+ + NADH + 12alpha-Hydroxy-3-oxochola-4,6-dienoate => NAD + 12-alpha-hydroxy-3 oxochol-4-enoate  (cytosol)
   Genes: DS996359_1_329
2. 3-dehydro-bile acid Δ4,6-reductase (rxn90081_c0), EC 1.3.1.116
   H+ + NADH + 3-oxochol-4,6-dienoate-c0 => NAD + 3-oxochol-4-en-24-oate-c0  (cytosol)
   Genes: DS996359_1_329

5,6-dimethylbenzimidazole biosynthesis II (anaerobic)
1. 5-hydroxybenzimidazole synthase (rxn41668_c0), EC 4.1.99.23
   NADH + S-Adenosyl-L-methionine + AIR => Phosphate + H+ + NH3 + NAD + L-Methionine + Formate + 5'-Deoxyadenosine + 5-hydroxybenzimidazole  (cytosol)
   Genes: DS996356_1_1

PWY-8095
1. 5-hydroxybenzimidazole synthase (rxn41668_c0), EC 4.1.99.23
   NADH + S-Adenosyl-L-methionine + AIR => Phosphate + H+ + NH3 + NAD + L-Methionine + Formate + 5'-Deoxyadenosine + 5-hydroxybenzimidazole  (cytosol)
   Genes: DS996356_1_1

PWY-8096
1. 5-hydroxybenzimidazole synthase (rxn41668_c0), EC 4.1.99.23
   NADH + S-Adenosyl-L-methionine + AIR => Phosphate + H+ + NH3 + NAD + L-Methionine + Formate + 5'-Deoxyadenosine + 5-hydroxybenzimidazole  (cytosol)
   Genes: DS996356_1_1

PWY-8097
1. 5-hydroxybenzimidazole synthase (rxn41668_c0), EC 4.1.99.23
   NADH + S-Adenosyl-L-methionine + AIR => Phosphate + H+ + NH3 + NAD + L-Methionine + Formate + 5'-Deoxyadenosine + 5-hydroxybenzimidazole  (cytosol)
   Genes: DS996356_1_1

PWY-8431
1. 2-iminopropanoate deaminase (rxn44493_c0), EC 3.5.99.10
   H2O + 2-iminiopropanoate => Pyruvate + NH3  (cytosol)

D-serine degradation
1. 2-iminopropanoate deaminase (rxn44493_c0), EC 3.5.99.10
   H2O + 2-iminiopropanoate => Pyruvate + NH3  (cytosol)

L-tryptophan degradation II (via pyruvate)
1. 2-iminopropanoate deaminase (rxn44493_c0), EC 3.5.99.10
   H2O + 2-iminiopropanoate => Pyruvate + NH3  (cytosol)

NADP-RED-FD-NADH
1. Coupled NADP reduction via ferredoxin and NADH (Nfn) (rxn90018_c0), EC 1.6.1.4
   H+ + NADH + 2 NADP + 2 Reducedferredoxin => NAD + 2 NADPH + 2 Oxidizedferredoxin  (cytosol)
   Genes: DS996359_1_560

NA-TRANSLOCATING-RNF
1. Na(+)-translocating ferredoxin:NAD(+) oxidoreductase complex (rxn90053_c0)
   H+ [cytosol] + NAD [cytosol] + 2 Na+ [cytosol] + 2 Reducedferredoxin [cytosol] => NADH [cytosol] + 2 Na+ [extracellular space] + 2 Oxidizedferredoxin [cytosol]
   Genes: DS996359_1_236 and DS996359_1_239 and DS996359_1_240

sulfur oxidation IV (intracellular sulfur)
1. dissimilatory sufite reductase (rxn90127_c0)
   3 H+ + NADH + Sulfite + [DsrC]-dithiol-c0 => 3 H2O + NAD + [DsrC]-trisulfide-c0  (cytosol)
   Genes: DS996359_1_172 or DS996359_1_176

SKATOLE-PWY-GS
1. Indoleacetate decarboxylase (rxn90146_c0), EC 4.1.1.115
   H+ + Indoleacetate => CO2 + Skatole  (cytosol)
   Genes: DS996359_1_159 or DS996359_1_357 or DS996359_1_392 or DS996360_1_115